Path2Models BMID000000140935: Biosynthesis of type II polyketide products
Organism: Oceanobacillus iheyensis (strain DSM 14371 / JCM 11309 / KCTC 3954 / HTE831)
1 reaction and 3 genes.
The model assigns no subsystems; reactions are grouped by the KEGG pathway of their KEGG reaction, so a group may be only a fragment of its pathway. Arrows are two-way because the pipeline did not curate directions.

1. FMNH2:NAD+ oxidoreductase, EC 1.5.1.-, 1.5.1.29, 1.5.1.39, 1.5.1.41, 1.5.1.42
   2 H(+) + NADH(2-) + flavin mononucleotide ⇌ FMNH2 + NAD(+)  (intracellular)
   Genes: OB0356 or OB3079 or OB3146

Genes: OB0356, OB3079, OB3146